One subsystem of blankName (saracardoso/Metabolic_Models), a genome-scale metabolic model of Homo sapiens: 4034 reactions and 586 genes (part 6 of 20).

- isoleucine [cytosol] + serine [extracellular] ⇌ isoleucine [extracellular] + serine [cytosol]. MAR05511, encoded by SLC7A5. PMID 14770309, 14770310.
- isoleucine [cytosol] + tyrosine [extracellular] ⇌ isoleucine [extracellular] + tyrosine [cytosol]. MAR05549, encoded by SLC7A5. PMID 14770309, 14770310.
- isoleucine [cytosol] + leucine [extracellular] ⇌ isoleucine [extracellular] + leucine [cytosol]. MAR05562, encoded by SLC7A5. PMID 14770309, 14770310.
- isoleucine [cytosol] + proline [extracellular] ⇌ isoleucine [extracellular] + proline [cytosol]. MAR05567, encoded by SLC7A5. PMID 14770309, 14770310.
- isoleucine [cytosol] + valine [extracellular] ⇌ isoleucine [extracellular] + valine [cytosol]. MAR05574, encoded by SLC7A5. PMID 14770309, 14770310.
- isoleucine [cytosol] + threonine [extracellular] ⇌ isoleucine [extracellular] + threonine [cytosol]. MAR05576, encoded by SLC7A5. PMID 14770309, 14770310.
- isoleucine [extracellular] + Na+ [extracellular] + serine [cytosol] → isoleucine [cytosol] + Na+ [cytosol] + serine [extracellular]. MAR05815, encoded by SLC7A6. PMID 14770309, 14770310.
- isoleucine [cytosol] + tryptophan [extracellular] → isoleucine [extracellular] + tryptophan [cytosol]. MAR05532, encoded by SLC7A5 or ABCA1. PMID 14770309, 14770310. Closed in the default model.
- isoleucine [extracellular] + methionine [cytosol] + Na+ [extracellular] → isoleucine [cytosol] + methionine [extracellular] + Na+ [cytosol]. MAR05816, encoded by SLC7A6. PMID 14770309, 14770310.
- isoleucine [cytosol] + phenylalanine [extracellular] → isoleucine [extracellular] + phenylalanine [cytosol]. MAR05541, encoded by SLC7A5 or ABCA1. PMID 14770309, 14770310. Closed in the default model.
- isoleucine [extracellular] + Na+ [extracellular] + tryptophan [cytosol] → isoleucine [cytosol] + Na+ [cytosol] + tryptophan [extracellular]. MAR05817, encoded by SLC7A6. PMID 14770309, 14770310.
- isoleucine [cytosol] + Na+ [extracellular] + serine [extracellular] → isoleucine [extracellular] + Na+ [cytosol] + serine [cytosol]. MAR05646, encoded by SLC7A6 or SLC7A5. PMID 14770309, 14770310.
- isoleucine [extracellular] + Na+ [extracellular] + phenylalanine [cytosol] → isoleucine [cytosol] + Na+ [cytosol] + phenylalanine [extracellular]. MAR05818, encoded by SLC7A6. PMID 14770309, 14770310.
- isoleucine [cytosol] + methionine [extracellular] + Na+ [extracellular] → isoleucine [extracellular] + methionine [cytosol] + Na+ [cytosol]. MAR05661, encoded by SLC7A6 or SLC7A5. PMID 14770309, 14770310.
- isoleucine [extracellular] + Na+ [extracellular] + tyrosine [cytosol] → isoleucine [cytosol] + Na+ [cytosol] + tyrosine [extracellular]. MAR05819, encoded by SLC7A6. PMID 14770309, 14770310.
- isoleucine [cytosol] + Na+ [extracellular] + tryptophan [extracellular] → isoleucine [extracellular] + Na+ [cytosol] + tryptophan [cytosol]. MAR05676, encoded by SLC7A6 or SLC7A5. PMID 14770309, 14770310.
- isoleucine [extracellular] + leucine [cytosol] + Na+ [extracellular] → isoleucine [cytosol] + leucine [extracellular] + Na+ [cytosol]. MAR05821, encoded by SLC7A6. PMID 14770309, 14770310.
- isoleucine [cytosol] + Na+ [extracellular] + phenylalanine [extracellular] → isoleucine [extracellular] + Na+ [cytosol] + phenylalanine [cytosol]. MAR05691, encoded by SLC7A6. PMID 14770309, 14770310.
- isoleucine [extracellular] + Na+ [extracellular] + proline [cytosol] → isoleucine [cytosol] + Na+ [cytosol] + proline [extracellular]. MAR05822, encoded by SLC7A6. PMID 14770309, 14770310.
- isoleucine [cytosol] + Na+ [extracellular] + tyrosine [extracellular] → isoleucine [extracellular] + Na+ [cytosol] + tyrosine [cytosol]. MAR05706, encoded by SLC7A6. PMID 14770309, 14770310.
- isoleucine [extracellular] + Na+ [extracellular] + valine [cytosol] → isoleucine [cytosol] + Na+ [cytosol] + valine [extracellular]. MAR05824, encoded by SLC7A6. PMID 14770309, 14770310.
- isoleucine [cytosol] + leucine [extracellular] + Na+ [extracellular] → isoleucine [extracellular] + leucine [cytosol] + Na+ [cytosol]. MAR05736, encoded by SLC7A6. PMID 14770309, 14770310.
- isoleucine [extracellular] + Na+ [extracellular] + threonine [cytosol] → isoleucine [cytosol] + Na+ [cytosol] + threonine [extracellular]. MAR05825, encoded by SLC7A6. PMID 14770309, 14770310.
- isoleucine [cytosol] + Na+ [extracellular] + proline [extracellular] → isoleucine [extracellular] + Na+ [cytosol] + proline [cytosol]. MAR05751, encoded by SLC7A6. PMID 14770309, 14770310.
- isoleucine [extracellular] + lysine [cytosol] + Na+ [extracellular] → isoleucine [cytosol] + lysine [extracellular] + Na+ [cytosol]. MAR05902, encoded by SLC7A6. PMID 14770309, 14770310.
- isoleucine [cytosol] + Na+ [extracellular] + valine [extracellular] → isoleucine [extracellular] + Na+ [cytosol] + valine [cytosol]. MAR05781, encoded by SLC7A6. PMID 14770309, 14770310.
- isoleucine [extracellular] + Na+ [extracellular] + ornithine [cytosol] → isoleucine [cytosol] + Na+ [cytosol] + ornithine [extracellular]. MAR05904, encoded by SLC7A6. PMID 14770309, 14770310.
- isoleucine [cytosol] + Na+ [extracellular] + threonine [extracellular] → isoleucine [extracellular] + Na+ [cytosol] + threonine [cytosol]. MAR05796, encoded by SLC7A6. PMID 14770309, 14770310.
- chloride [extracellular] + isoleucine [extracellular] + 2 Na+ [extracellular] → chloride [cytosol] + isoleucine [cytosol] + 2 Na+ [cytosol]. MAR09594, encoded by SLC6A9 or SLC6A14. Closed in the default model.
- isoleucine [cytosol] + lysine [extracellular] → isoleucine [extracellular] + lysine [cytosol]. MAR05922, encoded by SLC7A9 and SLC7A6 and SLC3A1. PMID 14770309, 14770310.
- chloride [extracellular] + isoleucine [extracellular] + Na+ [extracellular] → chloride [cytosol] + isoleucine [cytosol] + Na+ [cytosol]. Iso-Leucine Transport by B0At3, encoded by CLTRN and SLC6A18. Closed in the default model.
- isoleucine [cytosol] + ornithine [extracellular] → isoleucine [extracellular] + ornithine [cytosol]. MAR05954, encoded by SLC7A9 and SLC7A6 and SLC3A1. PMID 14770309, 14770310.
- Na+ [extracellular] + ornithine [cytosol] + tryptophan [extracellular] → Na+ [cytosol] + ornithine [extracellular] + tryptophan [cytosol]. MAR05854, encoded by SLC7A6. PMID 14770309, 14770310.
- ornithine [extracellular] + serine [cytosol] → ornithine [cytosol] + serine [extracellular]. MAR05942, encoded by SLC7A9 and SLC7A6 and SLC3A1. PMID 14770309, 14770310.
- Na+ [extracellular] + ornithine [cytosol] + phenylalanine [extracellular] → Na+ [cytosol] + ornithine [extracellular] + phenylalanine [cytosol]. MAR05859, encoded by SLC7A6. PMID 14770309, 14770310.
- methionine [cytosol] + ornithine [extracellular] → methionine [extracellular] + ornithine [cytosol]. MAR05943, encoded by SLC7A9 and SLC7A6 and SLC3A1. PMID 14770309, 14770310.
- methionine [extracellular] + Na+ [extracellular] + serine [cytosol] → methionine [cytosol] + Na+ [cytosol] + serine [extracellular]. MAR05650, encoded by SLC7A6 or SLC7A5. PMID 14770309, 14770310.
- methionine [cytosol] + Na+ [extracellular] + serine [extracellular] → methionine [extracellular] + Na+ [cytosol] + serine [cytosol]. MAR05635, encoded by SLC7A6 or SLC7A5. PMID 14770309, 14770310.
- methionine [extracellular] + Na+ [extracellular] + tryptophan [cytosol] → methionine [cytosol] + Na+ [cytosol] + tryptophan [extracellular]. MAR05651, encoded by SLC7A6 or SLC7A5. PMID 14770309, 14770310.
- methionine [cytosol] + Na+ [extracellular] + tryptophan [extracellular] → methionine [extracellular] + Na+ [cytosol] + tryptophan [cytosol]. MAR05666, encoded by SLC7A6 or SLC7A5. PMID 14770309, 14770310.
- methionine [extracellular] + Na+ [extracellular] + phenylalanine [cytosol] → methionine [cytosol] + Na+ [cytosol] + phenylalanine [extracellular]. MAR05652, encoded by SLC7A6 or SLC7A5. PMID 14770309, 14770310.
- methionine [cytosol] + Na+ [extracellular] + phenylalanine [extracellular] → methionine [extracellular] + Na+ [cytosol] + phenylalanine [cytosol]. MAR05681, encoded by SLC7A6. PMID 14770309, 14770310.
- methionine [extracellular] + Na+ [extracellular] + tyrosine [cytosol] → methionine [cytosol] + Na+ [cytosol] + tyrosine [extracellular]. MAR05653, encoded by SLC7A6 or SLC7A5. PMID 14770309, 14770310.
- methionine [cytosol] + Na+ [extracellular] + tyrosine [extracellular] → methionine [extracellular] + Na+ [cytosol] + tyrosine [cytosol]. MAR05696, encoded by SLC7A6. PMID 14770309, 14770310.
- leucine [cytosol] + methionine [extracellular] + Na+ [extracellular] → leucine [extracellular] + methionine [cytosol] + Na+ [cytosol]. MAR05655, encoded by SLC7A6 or SLC7A5. PMID 14770309, 14770310.
- leucine [extracellular] + Na+ [extracellular] + serine [cytosol] → leucine [cytosol] + Na+ [cytosol] + serine [extracellular]. MAR05725, encoded by SLC7A6. PMID 14770309, 14770310.
- leucine [cytosol] + phenylalanine [extracellular] → leucine [extracellular] + phenylalanine [cytosol]. MAR05535, encoded by SLC7A5 or ABCA1. PMID 14770309, 14770310. Closed in the default model.
- leucine [extracellular] + methionine [cytosol] + Na+ [extracellular] → leucine [cytosol] + methionine [extracellular] + Na+ [cytosol]. MAR05726, encoded by SLC7A6. PMID 14770309, 14770310.
- leucine [cytosol] + Na+ [extracellular] + serine [extracellular] → leucine [extracellular] + Na+ [cytosol] + serine [cytosol]. MAR05640, encoded by SLC7A6 or SLC7A5. PMID 14770309, 14770310.
- leucine [extracellular] + Na+ [extracellular] + tryptophan [cytosol] → leucine [cytosol] + Na+ [cytosol] + tryptophan [extracellular]. MAR05727, encoded by SLC7A6. PMID 14770309, 14770310.
- leucine [cytosol] + Na+ [extracellular] + tryptophan [extracellular] → leucine [extracellular] + Na+ [cytosol] + tryptophan [cytosol]. MAR05670, encoded by SLC7A6 or SLC7A5. PMID 14770309, 14770310.
- leucine [extracellular] + Na+ [extracellular] + phenylalanine [cytosol] → leucine [cytosol] + Na+ [cytosol] + phenylalanine [extracellular]. MAR05728, encoded by SLC7A6. PMID 14770309, 14770310.
- leucine [cytosol] + Na+ [extracellular] + phenylalanine [extracellular] → leucine [extracellular] + Na+ [cytosol] + phenylalanine [cytosol]. MAR05685, encoded by SLC7A6. PMID 14770309, 14770310.
- leucine [extracellular] + Na+ [extracellular] + tyrosine [cytosol] → leucine [cytosol] + Na+ [cytosol] + tyrosine [extracellular]. MAR05729, encoded by SLC7A6. PMID 14770309, 14770310.
- leucine [cytosol] + Na+ [extracellular] + tyrosine [extracellular] → leucine [extracellular] + Na+ [cytosol] + tyrosine [cytosol]. MAR05700, encoded by SLC7A6. PMID 14770309, 14770310.
- leucine [extracellular] + Na+ [extracellular] + proline [cytosol] → leucine [cytosol] + Na+ [cytosol] + proline [extracellular]. MAR05731, encoded by SLC7A6. PMID 14770309, 14770310.
- leucine [cytosol] + Na+ [extracellular] + proline [extracellular] → leucine [extracellular] + Na+ [cytosol] + proline [cytosol]. MAR05746, encoded by SLC7A6. PMID 14770309, 14770310.
- leucine [extracellular] + Na+ [extracellular] + valine [cytosol] → leucine [cytosol] + Na+ [cytosol] + valine [extracellular]. MAR05733, encoded by SLC7A6. PMID 14770309, 14770310.
- leucine [cytosol] + Na+ [extracellular] + valine [extracellular] → leucine [extracellular] + Na+ [cytosol] + valine [cytosol]. MAR05776, encoded by SLC7A6. PMID 14770309, 14770310.
- leucine [extracellular] + Na+ [extracellular] + threonine [cytosol] → leucine [cytosol] + Na+ [cytosol] + threonine [extracellular]. MAR05734, encoded by SLC7A6. PMID 14770309, 14770310.
- leucine [cytosol] + Na+ [extracellular] + threonine [extracellular] → leucine [extracellular] + Na+ [cytosol] + threonine [cytosol]. MAR05791, encoded by SLC7A6. PMID 14770309, 14770310.
- leucine [extracellular] + Na+ [extracellular] + ornithine [cytosol] → leucine [cytosol] + Na+ [cytosol] + ornithine [extracellular]. MAR05874, encoded by SLC7A6. PMID 14770309, 14770310.
- leucine [cytosol] + lysine [extracellular] → leucine [extracellular] + lysine [cytosol]. MAR05916, encoded by SLC7A9 and SLC7A6 and SLC3A1. PMID 14770309, 14770310.
- chloride [extracellular] + leucine [extracellular] + 2 Na+ [extracellular] → chloride [cytosol] + leucine [cytosol] + 2 Na+ [cytosol]. MAR09595, encoded by SLC6A9 or SLC6A14. Closed in the default model.
- leucine [cytosol] + ornithine [extracellular] → leucine [extracellular] + ornithine [cytosol]. MAR05948, encoded by SLC7A9 and SLC7A6 and SLC3A1. PMID 14770309, 14770310.
- leucine [cytosol] + kynurenine [extracellular] ⇌ kynurenine [cytosol] + leucine [extracellular]. Transport of L-Kynurenine (EC 5.1.3.1), encoded by SLC43A1.
- kynurenine [extracellular] ⇌ kynurenine [cytosol]. Transport of L-Kynurenine, encoded by SLC43A1 or SLC43A2.
- chloride [extracellular] + leucine [extracellular] + Na+ [extracellular] → chloride [cytosol] + leucine [cytosol] + Na+ [cytosol]. Leucine Transport by B0At3, encoded by CLTRN and SLC6A18. Closed in the default model.
- leucine [cytosol] + H+ [inner mitochondria] → H+ [mitochondria] + leucine [mitochondria]. MAR05109, no gene assigned. Closed in the default model.
- leucine [cytosol] ⇌ leucine [mitochondria]. Transport of L-Leucine, Mitochondrial (EC 1.1.1.28), no gene assigned. PMID 11004451.
- L-dopa [extracellular] + leucine [cytosol] → L-dopa [cytosol] + leucine [extracellular]. Transport of 3, 4-Dihydroxy-L-Phenylalanine by Lat1 in Association with 4F2Hc, Across the Apical Surface of the Membranes, encoded by SLC7A5 and SLC3A2. PMID 19035290, 12634921, 11901210.
- L-dopa [cytosol] → L-dopa [extracellular]. MAR08081, encoded by SLC16A10. Closed in the default model.
- leucine [cytosol] + 3-O-methyldopa [extracellular] ⇌ 3-O-methyldopa [cytosol] + leucine [extracellular]. Transport of 3-O-Methyldopa, no gene assigned. PMID 2095572.
- 3-O-methyldopa [cytosol] → 3-O-methyldopa [mitochondria]. Transport of 3-Methoxy-Tyrosine into Mitochondrial, no gene assigned. Closed in the default model.
- cystine [extracellular] + leucine [cytosol] → cystine [cytosol] + leucine [extracellular]. Transport of L-Cystine in Exchange of L-Leucine by B0, +At Transporter, encoded by SLC7A9 and SLC3A1. PMID 10958334, 19184091, 18195088, 11546643. Closed in the default model.
- H2O + Leucylleucine ⇌ 2 leucine in the cytosol. Hydrolysis of Leucylleucine, encoded by LAP3. PMID 1908238, 1931152.
- leucine [cytosol] + 3-Methylhistidine [extracellular] → leucine [extracellular] + 3-Methylhistidine [cytosol]. Transport of Methyl-Histidine by System L Transport (Lat1) (EC 3.1.1.4), no gene assigned. PMID 2506342. Closed in the default model.
- Na+ [cytosol] + 3-Methylhistidine [cytosol] ⇌ Na+ [extracellular] + 3-Methylhistidine [extracellular]. Transport of Methyl-Histidine by System N Transport (EC 3.1.1.4), no gene assigned. PMID 2506342.
- phenylalanine [cytosol] + 3-Methylhistidine [extracellular] → phenylalanine [extracellular] + 3-Methylhistidine [cytosol]. Transport of Methyl-Histidine by System L Transport (Lat2) (EC 3.1.1.4), no gene assigned. PMID 2506342. Closed in the default model.
- Na+ [extracellular] + phenylalanine [extracellular] → Na+ [cytosol] + phenylalanine [cytosol]. MAR05319, encoded by SLC7A2 or SLC38A1 or SLC38A2 or SLC38A4 or SLC7A1 or SLC7A3 or SLC6A19 or SLC6A14. Closed in the default model.
- phenylalanine [cytosol] → phenylalanine [extracellular]. MAR05082, encoded by (SLC7A8 and SLC3A2) or SLC7A2 or SLC7A5 or SLC16A10 or SLC36A1 or SLC7A1 or SLC43A1 or SLC7A7 or SLC7A3 or SLC43A2. PMID 12930836, 16288981, 911815, 10049700, 10574970, 11389679, 11557028, 11564694, 12824232, 14574404. Closed in the default model.
- phenylalanine [cytosol] + serine [extracellular] ⇌ phenylalanine [extracellular] + serine [cytosol]. MAR05502, encoded by SLC7A5. PMID 14770309, 14770310.
- phenylalanine [cytosol] + tryptophan [extracellular] ⇌ phenylalanine [extracellular] + tryptophan [cytosol]. MAR05523, encoded by SLC7A5. PMID 14770309, 14770310.
- Na+ [extracellular] + phenylalanine [extracellular] + serine [cytosol] → Na+ [cytosol] + phenylalanine [cytosol] + serine [extracellular]. MAR05680, encoded by SLC7A6. PMID 14770309, 14770310.
- phenylalanine [cytosol] + tyrosine [extracellular] → phenylalanine [extracellular] + tyrosine [cytosol]. MAR05533, encoded by SLC7A5 or ABCA1. PMID 14770309, 14770310. Closed in the default model.
- Na+ [extracellular] + phenylalanine [extracellular] + tryptophan [cytosol] → Na+ [cytosol] + phenylalanine [cytosol] + tryptophan [extracellular]. MAR05682, encoded by SLC7A6. PMID 14770309, 14770310.
- phenylalanine [cytosol] + proline [extracellular] → phenylalanine [extracellular] + proline [cytosol]. MAR05536, encoded by SLC7A5 or ABCA1. PMID 14770309, 14770310. Closed in the default model.
- Na+ [extracellular] + phenylalanine [extracellular] + tyrosine [cytosol] → Na+ [cytosol] + phenylalanine [cytosol] + tyrosine [extracellular]. MAR05683, encoded by SLC7A6. PMID 14770309, 14770310.
- phenylalanine [cytosol] + valine [extracellular] → phenylalanine [extracellular] + valine [cytosol]. MAR05538, encoded by SLC7A5 or ABCA1. PMID 14770309, 14770310. Closed in the default model.
- Na+ [extracellular] + phenylalanine [extracellular] + proline [cytosol] → Na+ [cytosol] + phenylalanine [cytosol] + proline [extracellular]. MAR05686, encoded by SLC7A6. PMID 14770309, 14770310.
- phenylalanine [cytosol] + threonine [extracellular] → phenylalanine [extracellular] + threonine [cytosol]. MAR05539, encoded by SLC7A5 or ABCA1. PMID 14770309, 14770310. Closed in the default model.
- Na+ [extracellular] + phenylalanine [extracellular] + valine [cytosol] → Na+ [cytosol] + phenylalanine [cytosol] + valine [extracellular]. MAR05688, encoded by SLC7A6. PMID 14770309, 14770310.
- Na+ [extracellular] + phenylalanine [cytosol] + serine [extracellular] → Na+ [cytosol] + phenylalanine [extracellular] + serine [cytosol]. MAR05637, encoded by SLC7A6 or SLC7A5. PMID 14770309, 14770310.
- Na+ [extracellular] + phenylalanine [extracellular] + threonine [cytosol] → Na+ [cytosol] + phenylalanine [cytosol] + threonine [extracellular]. MAR05689, encoded by SLC7A6. PMID 14770309, 14770310.
- Na+ [extracellular] + phenylalanine [cytosol] + tryptophan [extracellular] → Na+ [cytosol] + phenylalanine [extracellular] + tryptophan [cytosol]. MAR05667, encoded by SLC7A6 or SLC7A5. PMID 14770309, 14770310.
- chloride [extracellular] + 2 Na+ [extracellular] + phenylalanine [extracellular] → chloride [cytosol] + 2 Na+ [cytosol] + phenylalanine [cytosol]. Transport of L-Phenylalanine by Atb0 Transporter, encoded by SLC6A14. PMID 18195088. Closed in the default model.
- Na+ [extracellular] + phenylalanine [cytosol] + tyrosine [extracellular] → Na+ [cytosol] + phenylalanine [extracellular] + tyrosine [cytosol]. MAR05698, encoded by SLC7A6. PMID 14770309, 14770310.
- arginine [cytosol] + H+ [extracellular] + phenylalanine [extracellular] → arginine [extracellular] + H+ [cytosol] + phenylalanine [cytosol]. Transport of Phenylalanine by Y+Lat1 Or Y+Lat2 with Symport of H, encoded by (SLC7A6 and SLC3A2) or (SLC7A7 and SLC3A2). PMID 11546643, 18195088.
- Na+ [extracellular] + phenylalanine [cytosol] + proline [extracellular] → Na+ [cytosol] + phenylalanine [extracellular] + proline [cytosol]. MAR05743, encoded by SLC7A6. PMID 14770309, 14770310.
- chloride [extracellular] + Na+ [extracellular] + phenylalanine [extracellular] → chloride [cytosol] + Na+ [cytosol] + phenylalanine [cytosol]. Phenylalanine Transport by B0At3, encoded by CLTRN and SLC6A18. Closed in the default model.
- Na+ [extracellular] + phenylalanine [cytosol] + valine [extracellular] → Na+ [cytosol] + phenylalanine [extracellular] + valine [cytosol]. MAR05773, encoded by SLC7A6. PMID 14770309, 14770310.
- valine [cytosol] → valine [extracellular]. MAR05089, encoded by (SLC7A8 and SLC3A2) or SLC7A2 or SLC7A5 or SLC36A1 or SLC7A1 or SLC43A1 or SLC7A7 or SLC7A3 or SLC43A2. PMID 12930836, 16288981, 911815, 10049700, 10574970, 11389679, 11557028, 11564694, 12824232, 14574404. Closed in the default model.
- Na+ [extracellular] + valine [extracellular] → Na+ [cytosol] + valine [cytosol]. MAR05314, encoded by SLC6A15 or SLC6A19 or SLC6A14. PMID 12930836, 17322374. Closed in the default model.
- serine [cytosol] + valine [extracellular] ⇌ serine [extracellular] + valine [cytosol]. MAR05508, encoded by SLC7A5. PMID 14770309, 14770310.
- serine [extracellular] → serine [cytosol]. MAR05079, encoded by (SLC7A8 and SLC3A2) or SLC7A2 or SLC7A5 or SLC36A1 or SLC7A10 or SLC7A1 or SLC43A1 or SLC7A7 or SLC7A3 or SLC43A2. PMID 12930836, 16288981, 911815, 10049700, 10574970, 11389679, 11557028, 11564694, 12824232, 14574404. Closed in the default model.
- serine [cytosol] + tryptophan [extracellular] ⇌ serine [extracellular] + tryptophan [cytosol]. MAR05501, encoded by SLC7A5. PMID 14770309, 14770310.
- serine [cytosol] + tyrosine [extracellular] ⇌ serine [extracellular] + tyrosine [cytosol]. MAR05503, encoded by SLC7A5. PMID 14770309, 14770310.
- proline [cytosol] + serine [extracellular] ⇌ proline [extracellular] + serine [cytosol]. MAR05506, encoded by SLC7A5. PMID 14770309, 14770310.
- Na+ [extracellular] + proline [extracellular] → Na+ [cytosol] + proline [cytosol]. MAR05322, encoded by SLC6A7 or SLC6A15 or SLC38A1 or SLC38A2 or SLC38A4 or SLC6A20. PMID 12845534, 10823827, 11452978, 15632147. Closed in the default model.
- proline [cytosol] → proline [extracellular]. MAR05087, encoded by SLC7A2 or SLC7A8 or SLC7A5 or SLC36A1 or SLC7A1 or SLC43A1 or SLC7A7 or SLC7A3 or SLC43A2. PMID 12930836, 16288981, 911815, 10049700, 10574970, 11389679, 11557028, 11564694, 12824232, 14574404. Closed in the default model.
- proline [cytosol] + tyrosine [extracellular] ⇌ proline [extracellular] + tyrosine [cytosol]. MAR05544, encoded by SLC7A5. PMID 14770309, 14770310.
- proline [cytosol] + valine [extracellular] ⇌ proline [extracellular] + valine [cytosol]. MAR05564, encoded by SLC7A5. PMID 14770309, 14770310.
- proline [cytosol] + threonine [extracellular] ⇌ proline [extracellular] + threonine [cytosol]. MAR05565, encoded by SLC7A5. PMID 14770309, 14770310.
- Na+ [extracellular] + proline [extracellular] + serine [cytosol] → Na+ [cytosol] + proline [cytosol] + serine [extracellular]. MAR05740, encoded by SLC7A6. PMID 14770309, 14770310.
- proline [cytosol] + tryptophan [extracellular] → proline [extracellular] + tryptophan [cytosol]. MAR05527, encoded by SLC7A5 or ABCA1. PMID 14770309, 14770310. Closed in the default model.
- methionine [cytosol] + Na+ [extracellular] + proline [extracellular] → methionine [extracellular] + Na+ [cytosol] + proline [cytosol]. MAR05741, encoded by SLC7A6. PMID 14770309, 14770310.
- methionine [extracellular] + Na+ [extracellular] + proline [cytosol] → methionine [cytosol] + Na+ [cytosol] + proline [extracellular]. MAR05656, encoded by SLC7A6 or SLC7A5. PMID 14770309, 14770310.
- methionine [cytosol] + Na+ [extracellular] + valine [extracellular] → methionine [extracellular] + Na+ [cytosol] + valine [cytosol]. MAR05771, encoded by SLC7A6. PMID 14770309, 14770310.
- methionine [extracellular] + Na+ [extracellular] + valine [cytosol] → methionine [cytosol] + Na+ [cytosol] + valine [extracellular]. MAR05658, encoded by SLC7A6 or SLC7A5. PMID 14770309, 14770310.
- methionine [cytosol] + Na+ [extracellular] + threonine [extracellular] → methionine [extracellular] + Na+ [cytosol] + threonine [cytosol]. MAR05786, encoded by SLC7A6. PMID 14770309, 14770310.
- methionine [extracellular] + Na+ [extracellular] + threonine [cytosol] → methionine [cytosol] + Na+ [cytosol] + threonine [extracellular]. MAR05659, encoded by SLC7A6 or SLC7A5. PMID 14770309, 14770310.
- methionine [cytosol] → methionine [mitochondria]. MAR05112, no gene assigned. PMID 911815, 12930836, 16288981. Closed in the default model.
- threonine [extracellular] → threonine [cytosol]. MAR05091, encoded by (SLC7A8 and SLC3A2) or SLC7A2 or SLC7A5 or SLC36A1 or SLC7A10 or SLC7A1 or SLC43A1 or SLC7A7 or SLC7A3 or SLC43A2. PMID 12930836, 16288981, 911815, 10049700, 10574970, 11389679, 11557028, 11564694, 12824232, 14574404. Closed in the default model.
- serine [cytosol] + threonine [extracellular] ⇌ serine [extracellular] + threonine [cytosol]. MAR05509, encoded by SLC7A5. PMID 14770309, 14770310.
- Na+ [extracellular] + serine [extracellular] + tryptophan [cytosol] → Na+ [cytosol] + serine [cytosol] + tryptophan [extracellular]. MAR05636, encoded by SLC7A6 or SLC7A5. PMID 14770309, 14770310.
- Na+ [extracellular] + serine [cytosol] + tryptophan [extracellular] → Na+ [cytosol] + serine [extracellular] + tryptophan [cytosol]. MAR05665, encoded by SLC7A6 or SLC7A5. PMID 14770309, 14770310.
- Na+ [extracellular] + serine [extracellular] + tyrosine [cytosol] → Na+ [cytosol] + serine [cytosol] + tyrosine [extracellular]. MAR05638, encoded by SLC7A6 or SLC7A5. PMID 14770309, 14770310.
- Na+ [extracellular] + serine [cytosol] + tyrosine [extracellular] → Na+ [cytosol] + serine [extracellular] + tyrosine [cytosol]. MAR05695, encoded by SLC7A6. PMID 14770309, 14770310.
- Na+ [extracellular] + proline [cytosol] + serine [extracellular] → Na+ [cytosol] + proline [extracellular] + serine [cytosol]. MAR05641, encoded by SLC7A6 or SLC7A5. PMID 14770309, 14770310.
- Na+ [extracellular] + proline [extracellular] + tryptophan [cytosol] → Na+ [cytosol] + proline [cytosol] + tryptophan [extracellular]. MAR05742, encoded by SLC7A6. PMID 14770309, 14770310.
- Na+ [extracellular] + proline [cytosol] + tryptophan [extracellular] → Na+ [cytosol] + proline [extracellular] + tryptophan [cytosol]. MAR05671, encoded by SLC7A6 or SLC7A5. PMID 14770309, 14770310.
- Na+ [extracellular] + proline [extracellular] + tyrosine [cytosol] → Na+ [cytosol] + proline [cytosol] + tyrosine [extracellular]. MAR05744, encoded by SLC7A6. PMID 14770309, 14770310.
- Na+ [extracellular] + proline [cytosol] + tyrosine [extracellular] → Na+ [cytosol] + proline [extracellular] + tyrosine [cytosol]. MAR05701, encoded by SLC7A6. PMID 14770309, 14770310.
- Na+ [extracellular] + proline [extracellular] + valine [cytosol] → Na+ [cytosol] + proline [cytosol] + valine [extracellular]. MAR05748, encoded by SLC7A6. PMID 14770309, 14770310.
- Na+ [extracellular] + proline [cytosol] + valine [extracellular] → Na+ [cytosol] + proline [extracellular] + valine [cytosol]. MAR05777, encoded by SLC7A6. PMID 14770309, 14770310.
- Na+ [extracellular] + proline [extracellular] + threonine [cytosol] → Na+ [cytosol] + proline [cytosol] + threonine [extracellular]. MAR05749, encoded by SLC7A6. PMID 14770309, 14770310.
- Na+ [extracellular] + proline [cytosol] + threonine [extracellular] → Na+ [cytosol] + proline [extracellular] + threonine [cytosol]. MAR05792, encoded by SLC7A6. PMID 14770309, 14770310.
- lysine [cytosol] + Na+ [extracellular] + proline [extracellular] → lysine [extracellular] + Na+ [cytosol] + proline [cytosol]. MAR05877, encoded by SLC7A6. PMID 14770309, 14770310.
- lysine [extracellular] + proline [cytosol] → lysine [cytosol] + proline [extracellular]. MAR05917, encoded by SLC7A9 and SLC7A6 and SLC3A1. PMID 14770309, 14770310.
- lysine [cytosol] + Na+ [extracellular] + valine [extracellular] → lysine [extracellular] + Na+ [cytosol] + valine [cytosol]. MAR05887, encoded by SLC7A6. PMID 14770309, 14770310.
- lysine [extracellular] + valine [cytosol] → lysine [cytosol] + valine [extracellular]. MAR05919, encoded by SLC7A9 and SLC7A6 and SLC3A1. PMID 14770309, 14770310.
- lysine [cytosol] + Na+ [extracellular] + threonine [extracellular] → lysine [extracellular] + Na+ [cytosol] + threonine [cytosol]. MAR05892, encoded by SLC7A6. PMID 14770309, 14770310.
- lysine [extracellular] + threonine [cytosol] → lysine [cytosol] + threonine [extracellular]. MAR05920, encoded by SLC7A9 and SLC7A6 and SLC3A1. PMID 14770309, 14770310.
- lysine [cytosol] + ornithine [mitochondria] + H+ [inner mitochondria] → H+ [mitochondria] + lysine [mitochondria] + ornithine [cytosol]. MAR06302, encoded by SLC25A15 or SLC25A2. PMID 14598172. Closed in the default model.
- lysine [mitochondria] + ornithine [cytosol] + H+ [inner mitochondria] → H+ [mitochondria] + lysine [cytosol] + ornithine [mitochondria]. MAR06301, encoded by SLC25A15 or SLC25A2. PMID 14598172. Closed in the default model.
- lysine [cytosol] → lysine [peroxisome]. MAR08016, no gene assigned.
- lysine [cytosol] ⇌ lysine [nucleus]. MAR08918, no gene assigned.
- H+ [cytosol] + ornithine [mitochondria] → H+ [mitochondria] + ornithine [cytosol]. MAR05105, encoded by SLC25A15 or SLC25A2. PMID 14598172, 8132483.
- Na+ [extracellular] + ornithine [cytosol] + tyrosine [extracellular] → Na+ [cytosol] + ornithine [extracellular] + tyrosine [cytosol]. MAR05864, encoded by SLC7A6. PMID 14770309, 14770310.
- ornithine [extracellular] + tryptophan [cytosol] → ornithine [cytosol] + tryptophan [extracellular]. MAR05944, encoded by SLC7A9 and SLC7A6 and SLC3A1. PMID 14770309, 14770310.
- Na+ [extracellular] + ornithine [cytosol] + proline [extracellular] → Na+ [cytosol] + ornithine [extracellular] + proline [cytosol]. MAR05879, encoded by SLC7A6. PMID 14770309, 14770310.
- ornithine [extracellular] + phenylalanine [cytosol] → ornithine [cytosol] + phenylalanine [extracellular]. MAR05945, encoded by SLC7A9 and SLC7A6 and SLC3A1. PMID 14770309, 14770310.
- Na+ [extracellular] + ornithine [cytosol] + valine [extracellular] → Na+ [cytosol] + ornithine [extracellular] + valine [cytosol]. MAR05889, encoded by SLC7A6. PMID 14770309, 14770310.
- ornithine [extracellular] + tyrosine [cytosol] → ornithine [cytosol] + tyrosine [extracellular]. MAR05946, encoded by SLC7A9 and SLC7A6 and SLC3A1. PMID 14770309, 14770310.
- Na+ [extracellular] + ornithine [cytosol] + threonine [extracellular] → Na+ [cytosol] + ornithine [extracellular] + threonine [cytosol]. MAR05894, encoded by SLC7A6. PMID 14770309, 14770310.
- ornithine [extracellular] + proline [cytosol] → ornithine [cytosol] + proline [extracellular]. MAR05949, encoded by SLC7A9 and SLC7A6 and SLC3A1. PMID 14770309, 14770310.
- H+ [extracellular] + proline [extracellular] → H+ [cytosol] + proline [cytosol]. MAR06373, encoded by SLC36A1 or SLC36A4 or SLC36A3 or SLC36A2. PMID 12748860. Closed in the default model.
- glutamate [mitochondria] + proline [cytosol] → glutamate [cytosol] + proline [mitochondria]. MAR04963, no gene assigned. PMID 11004451, 8898903. Closed in the default model.
- cystine [extracellular] + glutamate [cytosol] → cystine [cytosol] + glutamate [extracellular]. MAR04931, encoded by SLC7A11 and SLC3A2. PMID 14770309, 14770310.
- glutamate [extracellular] + H+ [extracellular] + K+ [cytosol] + 3 Na+ [extracellular] → glutamate [cytosol] + H+ [cytosol] + K+ [extracellular] + 3 Na+ [cytosol]. MAR04932, encoded by SLC1A3 or SLC1A6 or SLC1A1 or SLC1A2 or SLC1A7. PMID 14530974. Closed in the default model.
- ATP [cytosol] + glutamate [cytosol] + H2O [cytosol] → ADP [cytosol] + glutamate [extracellular] + H+ [cytosol] + Pi [cytosol]. MAR05332, encoded by SLC17A6 or SLC17A7 or SLC17A8. Closed in the default model.
- glutamate [extracellular] + Na+ [extracellular] → glutamate [cytosol] + Na+ [cytosol]. MAR05330, encoded by SLC1A3 or SLC1A6 or SLC1A1 or SLC1A2 or SLC1A7 or SLC6A19 or SLC25A20. PMID 10823827. Closed in the default model.
- aspartate [mitochondria] + glutamate [cytosol] + H+ [inner mitochondria] → aspartate [cytosol] + glutamate [mitochondria] + H+ [mitochondria]. MAR03825, encoded by SLC25A13 or SLC25A12. PMID 14598172, 18406340. Closed in the default model.
- aspartate [cytosol] → aspartate [extracellular]. MAR09737, no gene assigned.
- aspartate [extracellular] + Na+ [extracellular] → aspartate [cytosol] + Na+ [cytosol]. MAR05328, encoded by SLC1A3 or SLC1A6 or SLC1A1 or SLC1A2 or SLC25A20. PMID 10823827. Closed in the default model.
- 3-sulfinoalanine [cytosol] + aspartate [mitochondria] ⇌ 3-sulfinoalanine [mitochondria] + aspartate [cytosol]. MAR03863, encoded by SLC25A13 or SLC25A12.
- 3-sulfinoalanine [mitochondria] + glutamate [cytosol] + H+ [inner mitochondria] → 3-sulfinoalanine [cytosol] + glutamate [mitochondria] + H+ [mitochondria]. MAR03864, encoded by SLC25A13 or SLC25A12. Closed in the default model.
- aspartate [extracellular] + H+ [extracellular] + K+ [cytosol] + 3 Na+ [extracellular] → aspartate [cytosol] + H+ [cytosol] + K+ [extracellular] + 3 Na+ [cytosol]. MAR05447, encoded by SLC1A3 or SLC1A6 or SLC1A1 or SLC1A2 or SLC1A7. PMID 14530974. Closed in the default model.
- aspartate [extracellular] + Na+ [extracellular] + proline [cytosol] → aspartate [cytosol] + Na+ [cytosol] + proline [extracellular]. Aspartate Intake by System Asct-1 Transporter, encoded by SLC1A4. PMID 14502423, 11824937.
- 2 Na+ [extracellular] + proline [extracellular] → 2 Na+ [cytosol] + proline [cytosol]. MAR08938, encoded by SLC6A7.
- proline [cytosol] + H+ [inner mitochondria] → H+ [mitochondria] + proline [mitochondria]. MAR05125, no gene assigned. PMID 11004451. Closed in the default model.
- proline [mitochondria] + H+ [inner mitochondria] → H+ [mitochondria] + proline [cytosol]. MAR05126, no gene assigned. Closed in the default model.
- H+ [lysosome] + proline [lysosome] ⇌ H+ [cytosol] + proline [cytosol]. Transport of L-Proline   via Proton Symport, Reversible, Lysosomal (EC 1.14.11.2), encoded by SLC36A1. PMID 11390972, 11959859.
- proline [cytosol] → proline [mitochondria]. Transport of L-Proline, Mitochondrial (EC 1.5.99.8), no gene assigned. Closed in the default model.
- glutamate [extracellular] + Na+ [extracellular] + proline [cytosol] → glutamate [cytosol] + Na+ [cytosol] + proline [extracellular]. Glutamate Intake by System Asct-1 Transporter, encoded by SLC1A4. PMID 14502423, 11824937.
- glutamate [cytosol] + H+ [cytosol] → glutamate [mitochondria] + H+ [mitochondria]. MAR05122, encoded by SLC25A22 or SLC25A18. PMID 14598172, 8132483.
- glutamate [cytosol] → glutamate [endoplasmic reticulum]. MAR08888, no gene assigned. Closed in the default model.
- glutamate [cytosol] + orotate [extracellular] ⇌ glutamate [extracellular] + orotate [cytosol]. Orotate-Glutamate Antiport (EC 3.1.1.31), encoded by SLC22A7.
- chloride [extracellular] + glutamate [extracellular] + Na+ [extracellular] → chloride [cytosol] + glutamate [cytosol] + Na+ [cytosol]. Glutamate Transport by B0At3, encoded by CLTRN and SLC6A18. Closed in the default model.
- orotate [cytosol] → orotate [extracellular]. MAR04875, no gene assigned. PMID 7419607. Closed in the default model.
- H+ [extracellular] + orotate [extracellular] → H+ [cytosol] + orotate [cytosol]. Orotate Transporter, no gene assigned. PMID 21749716. Closed in the default model.
- chloride [extracellular] + Na+ [extracellular] + proline [extracellular] → chloride [cytosol] + Na+ [cytosol] + proline [cytosol]. MAR09617, encoded by SLC6A7.
- chloride [extracellular] + 2 Na+ [extracellular] + proline [extracellular] → chloride [cytosol] + 2 Na+ [cytosol] + proline [cytosol]. Transport of L-Proline by the Apical Imino Amino Acid Transporters, encoded by CLTRN and SLC6A20. PMID 19657969, 15632147, 18195088, 18400692. Closed in the default model.
- ornithine [extracellular] + valine [cytosol] → ornithine [cytosol] + valine [extracellular]. MAR05951, encoded by SLC7A9 and SLC7A6 and SLC3A1. PMID 14770309, 14770310.
- tryptophan [cytosol] + valine [extracellular] → tryptophan [extracellular] + valine [cytosol]. MAR05529, encoded by SLC7A5 or ABCA1. PMID 14770309, 14770310. Closed in the default model.
- Na+ [extracellular] + tryptophan [extracellular] → Na+ [cytosol] + tryptophan [cytosol]. MAR05317, encoded by SLC6A19 or SLC6A14. Closed in the default model.
- tryptophan [cytosol] → tryptophan [extracellular]. MAR05080, encoded by (SLC7A8 and SLC3A2) or SLC7A2 or SLC7A5 or SLC16A10 or SLC36A1 or SLC7A1 or SLC43A1 or SLC7A7 or SLC7A3 or SLC43A2. PMID 12930836, 16288981, 911815, 10049700, 10574970, 11389679, 11557028, 11564694, 12824232, 14574404. Closed in the default model.
- tryptophan [cytosol] + tyrosine [extracellular] ⇌ tryptophan [extracellular] + tyrosine [cytosol]. MAR05524, encoded by SLC7A5. PMID 14770309, 14770310.
- threonine [cytosol] + tryptophan [extracellular] → threonine [extracellular] + tryptophan [cytosol]. MAR05530, encoded by SLC7A5 or ABCA1. PMID 14770309, 14770310. Closed in the default model.
- Na+ [extracellular] + threonine [extracellular] → Na+ [cytosol] + threonine [cytosol]. MAR05326, encoded by SLC6A15 or SLC38A1 or SLC38A2 or SLC38A4 or SLC6A14. PMID 12845534, 10823827, 11452978, 15632147. Closed in the default model.
- threonine [cytosol] + tyrosine [extracellular] → threonine [extracellular] + tyrosine [cytosol]. MAR05547, encoded by SLC7A5 or SLC4A5. PMID 14770309, 14770310. Closed in the default model.
- threonine [cytosol] + valine [extracellular] ⇌ threonine [extracellular] + valine [cytosol]. MAR05572, encoded by SLC7A5. PMID 14770309, 14770310.
- Na+ [extracellular] + serine [cytosol] + threonine [extracellular] → Na+ [cytosol] + serine [extracellular] + threonine [cytosol]. MAR05785, encoded by SLC7A6 or SLC1A5 or SLC1A4. PMID 14770309, 14770310.
- Na+ [extracellular] + serine [extracellular] + valine [cytosol] → Na+ [cytosol] + serine [cytosol] + valine [extracellular]. MAR05643, encoded by SLC7A6 or SLC7A5. PMID 14770309, 14770310.
- Na+ [extracellular] + serine [cytosol] + valine [extracellular] → Na+ [cytosol] + serine [extracellular] + valine [cytosol]. MAR05770, encoded by SLC7A6. PMID 14770309, 14770310.
- Na+ [extracellular] + serine [extracellular] + threonine [cytosol] → Na+ [cytosol] + serine [cytosol] + threonine [extracellular]. MAR05644, encoded by SLC7A6 or SLC1A5 or SLC1A4. PMID 14770309, 14770310.

Subsystem: Transport reactions